Path2Models BMID000000142651: Phenylalanine, tyrosine and tryptophan biosynthesis
Organism: Morganella morganii subsp. morganii KT
31 reactions and 20 genes.
The model assigns no subsystems; reactions are grouped by the KEGG pathway of their KEGG reaction, so a group may be only a fragment of its pathway. Arrows are two-way because the pipeline did not curate directions.

reaction | equation | compartment | EC | gene rule | PMID
MNXR5139_i: L-serine hydro-lyase [adding 1-C-(indol-3-yl)glycerol 3-phosphate; L-tryptophan and glyceraldehyde-3-phosphate-forming] | H2O + D-glyceraldehyde 3-phosphate + L-tryptophan zwitterion ⇌ L-serine + (1S,2R)-1-C-(indol-3-yl)glycerol 3-phosphate(2-) | intracellular | 4.2.1.20 | MU9_2282 or MU9_2283 | -
MNXR5141_i: (1S,2R)-1-C-(indol-3-yl)glycerol 3-phosphate D-glyceraldehyde-3-phosphate-lyase | indole + D-glyceraldehyde 3-phosphate ⇌ (1S,2R)-1-C-(indol-3-yl)glycerol 3-phosphate(2-) | intracellular | 4.1.2.8, 4.2.1.20 | MU9_2283 | -
MNXR3091_i: 1-(2-Carboxyphenylamino)-1-deoxy-D-ribulose-5-phosphate carboxy-lyase(cyclizing) | H(+) + 1-(2-carboxylatophenylamino)-1-deoxy-D-ribulose 5-phosphate(3-) ⇌ CO(2) + H2O + (1S,2R)-1-C-(indol-3-yl)glycerol 3-phosphate(2-) | intracellular | 4.1.1.48 | MU9_2281 | -
MNXR4404_i: prephenate hydro-lyase (decarboxylating; phenylpyruvate-forming) | H(+) + prephenate ⇌ CO(2) + H2O + keto-phenylpyruvate | intracellular | 1.3.1.12, 4.2.1.51, 4.2.1.91 | MU9_1305 | -
MNXR8552_i: L-arogenate hydro-lyase (decarboxylating; L-phenylalanine-forming) | H(+) + L-arogenate(1-) ⇌ CO(2) + H2O + L-phenylalanine | intracellular | 4.2.1.51, 4.2.1.91 | MU9_1305 | -
MNXR4402_i: Prephenate:NAD+ oxidoreductase(decarboxylating) | prephenate + NAD(+) ⇌ NADH(2-) + CO(2) + 3-(4-hydroxyphenyl)pyruvate | intracellular | 1.3.1.12, 1.3.1.43, 1.3.1.52 | MU9_1302 | -
MNXR32524_i: L-tyrosine:2-oxoglutarate aminotransferase | 2-oxoglutarate + L-tyrosine zwitterion ⇌ 3-(4-hydroxyphenyl)pyruvate + L-glutamate | intracellular | 2.6.1.1, 2.6.1.5, 2.6.1.57, 2.6.1.9 | MU9_1487 or MU9_2713 or MU9_740 | -
MNXR4403_i: Prephenate:NADP+ oxidoreductase(decarboxylating) | CO(2) + 3-(4-hydroxyphenyl)pyruvate + NADPH ⇌ NADP(+) + prephenate | intracellular | 1.3.1.13, 1.3.1.43 | MU9_1302 | -
MNXR55917_i: Shikimate:NADP+ 3-oxidoreductase | H(+) + NADPH + 3-Dehydroshikimate ⇌ NADP(+) + shikimate | intracellular | 1.1.1.25, 1.1.1.282 | MU9_273 | -
MNXR4842_i: ATP:shikimate 3-phosphotransferase | H(+) + 3-phosphoshikimate + ADP ⇌ ATP + shikimate | intracellular | 2.7.1.71 | MU9_1285 or MU9_409 | -
MNXR59365_i: Shikimate:pyrroloquinoline-quinone 3-oxidoreductase | 3-Dehydroshikimate + pyrroloquinoline quinol(3-) ⇌ pyrroloquinoline quinone + shikimate | intracellular | 1.1.5.8, 1.1.99.25 | MU9_273 | -
MNXR56274_i: shikimate:NAD+ 3-oxidoreductase | H(+) + NADH(2-) + 3-Dehydroshikimate ⇌ shikimate + NAD(+) | intracellular | 1.1.1.-, 1.1.1.25, 1.1.1.282 | MU9_273 | -
MNXR7121_i: L-phenylalanine:NAD+ oxidoreductase (deaminating) | H2O + NAD(+) + L-phenylalanine ⇌ H(+) + NADH(2-) + NH4(+) + keto-phenylpyruvate | intracellular | 1.4.1.20, 1.4.1.9 | MU9_1487 or MU9_2713 or MU9_740 | -
MNXR729_i: chorismate pyruvate-lyase (amino-accepting; anthranilate-forming) | H(+) + anthranilate + H2O + pyruvate ⇌ NH4(+) + chorismate(2-) | intracellular | 4.1.3.27 | MU9_2278 or MU9_2280 | -
MNXR1160_i: 5-O-(1-Carboxyvinyl)-3-phosphoshikimate phosphate-lyase (chorismate-forming) | chorismate(2-) + phosphate ⇌ 5-O-(1-carboxylatovinyl)-3-phosphonatoshikimate | intracellular | 4.2.3.5 | MU9_2594 | -
MNXR4464_i: Phosphoenolpyruvate:3-phosphoshikimate 5-O-(1-carboxyvinyl)-transferase | 3-phosphoshikimate + phosphoenolpyruvate ⇌ 5-O-(1-carboxylatovinyl)-3-phosphonatoshikimate + phosphate | intracellular | 2.5.1.19 | MU9_1531 | -
MNXR32743_i: Chorismate pyruvate-lyase (amino-accepting) | H(+) + anthranilate + pyruvate + L-glutamate ⇌ chorismate(2-) + L-glutamine zwitterion | intracellular | 4.1.3.27 | MU9_2278 or MU9_2280 | -
MNXR1159_i: Chorismate pyruvatemutase | chorismate(2-) ⇌ prephenate | intracellular | 5.4.99.5 | MU9_1302 or MU9_1305 | -
MNXR8691_i: L-arogenate:2-oxoglutarate aminotransferase | oxaloacetate + L-arogenate(1-) ⇌ L-aspartate(1-) + prephenate | intracellular | 2.6.1.57, 2.6.1.78 | MU9_740 | -
MNXR33976_i: L-arogenate:2-oxoglutarate aminotransferase | 2-oxoglutarate + L-arogenate(1-) ⇌ prephenate + L-glutamate | intracellular | 2.6.1.79 | MU9_740 | -
MNXR32168_i: L-Phenylalanine:2-oxoglutarate aminotransferase | 2-oxoglutarate + L-phenylalanine ⇌ keto-phenylpyruvate + L-glutamate | intracellular | 2.6.1.1, 2.6.1.24, 2.6.1.42, 2.6.1.5, 2.6.1.57, 2.6.1.58, 2.6.1.60, 2.6.1.7, 2.6.1.9 | MU9_740 or MU9_1487 or MU9_2713 | -
MNXR10200_i: L-Phenylalanine:oxygen oxidoreductase (deaminating) | H2O + dioxygen + L-phenylalanine ⇌ NH4(+) + keto-phenylpyruvate + hydrogen peroxide | intracellular | 1.4.3.2 | MU9_1487 or MU9_2713 or MU9_740 | -
MNXR14134_i: L-Tyrosine:oxygen oxidoreductase (deaminating) | H(+) + H2O + dioxygen + L-tyrosine zwitterion ⇌ H(+) + NH4(+) + 3-(4-hydroxyphenyl)pyruvate + hydrogen peroxide | intracellular | 1.4.3.2 | MU9_1487 or MU9_2713 or MU9_740 | -
MNXR18726_i: L-tyrosine:pyruvate aminotransferase | pyruvate + L-tyrosine zwitterion ⇌ 3-(4-hydroxyphenyl)pyruvate + L-alanine zwitterion | intracellular | 2.6.1.58 | MU9_1487 or MU9_2713 or MU9_740 | -
MNXR8072_i: L-phenylalanine:pyruvate aminotransferase | pyruvate + L-phenylalanine ⇌ keto-phenylpyruvate + L-alanine zwitterion | intracellular | 2.6.1.58 | MU9_1487 or MU9_2713 or MU9_740 | -
MNXR5140_i: L-serine hydro-lyase (adding indole; L-tryptophan-forming) | H2O + L-tryptophan zwitterion ⇌ indole + L-serine | intracellular | 4.2.1.122, 4.2.1.20 | MU9_2282 or MU9_2283 | -
MNXR1486_i: Phosphoenolpyruvate:D-erythrose-4-phosphate C-(1-carboxyvinyl)transferase (phosphate hydrolysing, 2-carboxy-2-oxoethyl-forming) | H2O + D-erythrose 4-phosphate(2-) + phosphoenolpyruvate ⇌ 7-phospho-2-dehydro-3-deoxy-D-arabino-heptonate + phosphate | intracellular | 2.5.1.54, 4.1.2.15 | MU9_1301 or MU9_1408 or MU9_2420 | -
MNXR1594_i: 2-Dehydro-3-deoxy-D-arabino-heptonate 7-phosphate phosphate-lyase (cyclyzing) | (-)-3-dehydroquinate + phosphate ⇌ 7-phospho-2-dehydro-3-deoxy-D-arabino-heptonate | intracellular | 4.2.3.4, 4.6.1.3 | MU9_408 | -
MNXR55047_i: N-(5-Phospho-D-ribosyl)anthranilate:pyrophosphate phosphoribosyl-transferase | anthranilate + 5-phosphoribosyl diphosphate ⇌ diphosphate(3-) + N-(5-phosphonato-beta-D-ribosyl)anthranilate | intracellular | 2.4.2.18 | MU9_2280 | -
MNXR4422_i: N-(5-Phospho-beta-D-ribosyl)anthranilate ketol-isomerase | N-(5-phosphonato-beta-D-ribosyl)anthranilate ⇌ 1-(2-carboxylatophenylamino)-1-deoxy-D-ribulose 5-phosphate(3-) | intracellular | 5.3.1.24 | MU9_2281 | -
MNXR55233_i: 3-Dehydroquinate hydro-lyase | H2O + 3-Dehydroshikimate ⇌ (-)-3-dehydroquinate | intracellular | 4.2.1.10 | MU9_3378 | -